A KEGG organism pathway
Organism: Arthrobacter sp. Hiyo4 (Prokaryotes > Bacteria > Actinomycetota > Arthrobacter)
Projected from a reference pathway through KEGG orthologs, so not all of it need apply to this organism.

Reactions:
* Catechol => 2-Hydroxymuconate semialdehyde. Catechol + Oxygen <=> 2-Hydroxymuconate semialdehyde (R00816, EC 1.13.11.2). Catalysed by catechol 2,3-dioxygenase: AHiyo4_29190.
* 4-Methylcatechol => 2-Hydroxy-5-methyl-cis,cis-muconic semialdehyde. 4-Methylcatechol + Oxygen <=> 2-Hydroxy-5-methyl-cis,cis-muconic semialdehyde (R05295, EC 1.13.11.2). Catalysed by catechol 2,3-dioxygenase: AHiyo4_29190.
* trans-Cinnamate => cis-3-(3-Carboxyethenyl)-3,5-cyclohexadiene-1,2-diol. trans-Cinnamate + Oxygen + NADH + H+ <=> cis-3-(3-Carboxyethenyl)-3,5-cyclohexadiene-1,2-diol + NAD+ (R06783, EC 1.14.12.19). Catalysed by 3-phenylpropionate/trans-cinnamate dioxygenase ferredoxin reductase component: AHiyo4_32890; 3-phenylpropionate/trans-cinnamate dioxygenase ferredoxin component: AHiyo4_23280.
* 2-Hydroxy-5-carboxymethylmuconate semialdehyde => 5-Carboxymethyl-2-hydroxymuconate. 2-Hydroxy-5-carboxymethylmuconate semialdehyde + NAD+ + H2O <=> 5-Carboxymethyl-2-hydroxymuconate + NADH + H+ (R04418, EC 1.2.1.60). Catalysed by 5-carboxymethyl-2-hydroxymuconic-semialdehyde dehydrogenase: AHiyo4_22090.
* 2-Oxo-2,3-dihydrofuran-5-acetate => 3-Oxoadipate. 2-Oxo-2,3-dihydrofuran-5-acetate + H2O <=> 3-Oxoadipate (R02991, EC 3.1.1.24). Catalysed by 3-oxoadipate enol-lactonase: AHiyo4_50520.
* 3,4-Dihydroxybenzoate => 3-Carboxy-cis,cis-muconate. 3,4-Dihydroxybenzoate + Oxygen <=> 3-Carboxy-cis,cis-muconate (R01631, EC 1.13.11.3). Catalysed by protocatechuate 3,4-dioxygenase, beta subunit: AHiyo4_50570.
* 2-Carboxy-2,5-dihydro-5-oxofuran-2-acetate => 2-Oxo-2,3-dihydrofuran-5-acetate. 2-Carboxy-2,5-dihydro-5-oxofuran-2-acetate <=> 2-Oxo-2,3-dihydrofuran-5-acetate + CO2 (R03470, EC 4.1.1.44). Catalysed by 4-carboxymuconolactone decarboxylase: AHiyo4_50510.
* 2,3-Dihydroxytoluene => 2-Hydroxy-6-keto-2,4-heptadienoate. 2,3-Dihydroxytoluene + Oxygen <=> 2-Hydroxy-6-keto-2,4-heptadienoate (R04089, EC 1.13.11.2). Catalysed by catechol 2,3-dioxygenase: AHiyo4_29190.
* 3-Vinylcatechol => 2-Hydroxy-6-oxoocta-2,4,7-trienoate. 3-Vinylcatechol + Oxygen <=> 2-Hydroxy-6-oxoocta-2,4,7-trienoate (R05404, EC 1.13.11.2). Catalysed by catechol 2,3-dioxygenase: AHiyo4_29190.
* Phenylpropanoate => cis-3-(Carboxy-ethyl)-3,5-cyclo-hexadiene-1,2-diol. Phenylpropanoate + Oxygen + NADH + H+ <=> cis-3-(Carboxy-ethyl)-3,5-cyclo-hexadiene-1,2-diol + NAD+ (R06782, EC 1.14.12.19). Catalysed by 3-phenylpropionate/trans-cinnamate dioxygenase ferredoxin reductase component: AHiyo4_32890; 3-phenylpropionate/trans-cinnamate dioxygenase ferredoxin component: AHiyo4_23280.
* 1-Hydroxymethylnaphthalene => 1-Naphthaldehyde. 1-Hydroxymethylnaphthalene + NAD+ <=> 1-Naphthaldehyde + NADH + H+ (R06917, EC 1.1.1.1). Catalysed by alcohol dehydrogenase, propanol-preferring: AHiyo4_38460.
* (2-Naphthyl)methanol => 2-Naphthaldehyde. (2-Naphthyl)methanol + NAD+ <=> 2-Naphthaldehyde + NADH + H+ (R06927, EC 1.1.1.1). Catalysed by alcohol dehydrogenase, propanol-preferring: AHiyo4_38460.

This pathway is Degradation of aromatic compounds - Arthrobacter sp. Hiyo4.
KEGG pathway arty01220
Class: Pathway map
